ethanol degradation III in an organism or community that the file does not name
Subsystem of filtered-Reactions.tbl (DriesClose/Validation-PaRMMoSaHN), a genome-scale metabolic model of an organism or community that the file does not name. It holds 27 reactions and 1 gene.

1. 2,5-dioxopentanoate:NADP+ 5-oxidoreductase (rxn00196_c0), EC 1.2.1.3, 1.1.1.70
   H2O + NADP + 2,5-Dioxopentanoate <=> 2 H+ + 2-Oxoglutarate + NADPH  (cytosol)
   Genes: EABAIN_11850

2. Acetaldehyde:NAD+ oxidoreductase (rxn00506_c0), EC 1.2.1.3, 1.1.1.70
   H2O + NAD + Acetaldehyde => 2 H+ + NADH + Acetate  (cytosol)
   Genes: EABAIN_11850

3. Acetate:CoA ligase (AMP-forming) (rxn00175_c0), EC 6.2.1.1
   ATP + CoA + Acetate => PPi + H+ + AMP + Acetyl-CoA  (cytosol)

4. ATP:acetate adenylyltransferase (rxn00226_c0), EC 6.2.1.1
   ATP + Acetate => PPi + Acetyl adenylate  (cytosol)

5. acetyl adenylate:CoA acetyltransferase (rxn00176_c0), EC 6.2.1.1
   CoA + Acetyl adenylate => H+ + AMP + Acetyl-CoA  (cytosol)

6. 3-aminopropanal:NAD+ oxidoreductase (rxn00653_c0), EC 1.2.1.3, 1.1.1.70
   2 H+ + NADH + beta-Alanine <=> H2O + NAD + 3-Aminopropanal  (cytosol)
   Genes: EABAIN_11850

7. D-Glyceraldehyde:NAD+ oxidoreductase (rxn01286_c0), EC 1.2.1.3, 1.1.1.70
   H2O + NAD + D-Glyceraldehyde => 2 H+ + NADH + Glycerate  (cytosol)
   Genes: EABAIN_11850

8. 4-Aminobutyraldehyde:NAD+ oxidoreductase (rxn01459_c0), EC 1.2.1.3, 1.1.1.70
   H2O + NADP + 4-Aminobutanal => 2 H+ + NADPH + GABA  (cytosol)
   Genes: EABAIN_11850

9. 4-aminobutanal:NAD+ 1-oxidoreductase (rxn01851_c0), EC 1.2.1.3, 1.1.1.70
   H2O + NAD + 4-Aminobutanal => 2 H+ + NADH + GABA  (cytosol)
   Genes: EABAIN_11850

10. Indole-3-acetaldehyde:NAD+ oxidoreductase (rxn01937_c0), EC 1.2.1.3, 1.1.1.70
   H2O + NAD + Indoleacetaldehyde <=> 2 H+ + NADH + Indoleacetate  (cytosol)
   Genes: EABAIN_11850

11. 2-Propyn-1-al:NAD+ oxidoreductase (rxn02106_c0), EC 1.2.1.3, 1.1.1.70
   H2O + NAD + 2-Propyn-1-al <=> 2 H+ + NADH + Propynoate  (cytosol)
   Genes: EABAIN_11850

12. D-Glucuronolactone:NAD+ oxidoreductase (rxn02122_c0), EC 1.2.1.3, 1.1.1.70
   2 H2O + NAD + Glucurone => 3 H+ + NADH + D-Glucarate  (cytosol)
   Genes: EABAIN_11850

13. 4-Trimethylammoniobutanal:NAD+ 1-oxidoreductase (rxn02350_c0), EC 1.2.1.3, 1.1.1.70
   H2O + NAD + 4-Trimethylammoniobutanal <=> 2 H+ + NADH + gamma-butyrobetaine  (cytosol)
   Genes: EABAIN_11850

14. 3,4-Dihydroxyphenylacetaldehyde:NAD+ oxidoreductase (rxn02364_c0), EC 1.2.1.3, 1.1.1.70
   H2O + NAD + Protocatechuatealdehyde <=> 2 H+ + NADH + Homoprotocatechuate  (cytosol)
   Genes: EABAIN_11850

15. (S)-Methylmalonate semialdehyde:NAD+ oxidoreductase (rxn02729_c0), EC 1.2.1.3, 1.1.1.70
   H2O + NAD + 3-Oxo-2-methylpropanoate <=> 2 H+ + NADH + Methylmalonate  (cytosol)
   Genes: EABAIN_11850

16. Imidazole acetaldehyde:NAD+ oxidoreductase (rxn02853_c0), EC 1.2.1.3, 1.1.1.70
   H2O + NAD + Imidazole acetaldehyde <=> 2 H+ + NADH + 4-Imidazoleacetate  (cytosol)
   Genes: EABAIN_11850

17. 3alpha,7alpha-Dihydroxy-5beta-cholestan-26-al:NAD+ oxidoreductase (rxn03106_c0), EC 1.2.1.3, 1.1.1.70
   H2O + NAD + 3alpha,7alpha-Dihydroxy-5beta-cholestan-26-al <=> 2 H+ + NADH + 3alpha,7alpha-Dihydroxy-5beta-cholestanate  (cytosol)
   Genes: EABAIN_11850

18. 3,4-Dihydroxymandelaldehyde:NAD+ oxidoreductase (rxn03335_c0), EC 1.2.1.3, 1.1.1.70
   H2O + NAD + 3,4-Dihydroxymandelaldehyde <=> 2 H+ + NADH + Dihydroxymandelic acid  (cytosol)
   Genes: EABAIN_11850

19. 3-Methoxy-4-hydroxyphenylglycolaldehyde:NAD+ oxidoreductase (rxn03343_c0), EC 1.2.1.3, 1.1.1.70
   H2O + NAD + 3-Methoxy-4-hydroxyphenylglycolaldehyde <=> 2 H+ + NADH + Vanillylmandelic acid  (cytosol)
   Genes: EABAIN_11850

20. 5-Hydroxyindoleacetaldehyde:NAD+ oxidoreductase (rxn03354_c0), EC 1.2.1.3, 1.1.1.70
   H2O + NAD + 5-Hydroxyindoleacetaldehyde <=> 2 H+ + NADH + 5-Hydroxyindoleacetate  (cytosol)
   Genes: EABAIN_11850

21. N4-Acetylaminobutanal:NAD+ oxidoreductase (rxn03423_c0), EC 1.2.1.3, 1.1.1.70
   H2O + NAD + N4-Acetylaminobutanal <=> 2 H+ + NADH + 4-Acetamidobutanoate  (cytosol)
   Genes: EABAIN_11850

22. Chloroacetaldehyde:NAD+ oxidoreductase (rxn03598_c0), EC 1.2.1.3, 1.1.1.70
   H2O + NAD + 2-Chloroethanal <=> 2 H+ + NADH + Chloroacetic acid  (cytosol)
   Genes: EABAIN_11850

23. Aldehyde:NAD+ oxidoreductase (rxn04234_c0), EC 1.2.1.3, 1.1.1.70
   H2O + NAD + Perillaldehyde <=> 2 H+ + NADH + Perillic acid  (cytosol)
   Genes: EABAIN_11850

24. 1-octanal dehydrogenase (NAD+) (rxn09975_c0), EC 1.2.1.3, 1.1.1.70
   H2O + NAD + octanal <=> 2 H+ + NADH + octanoate  (cytosol)
   Genes: EABAIN_11850

25. aldehyde dehydrogenase, putative / antiquitin, putative (rxn31363_c0), EC 1.2.1.3, 1.1.1.70
   H2O + NADP + Acetaldehyde => 2 H+ + NADPH + Acetate  (cytosol)
   Genes: EABAIN_11850

26. 3-Butyn-1-al:NAD+ oxidoreductase (rxn33160_c0), EC 1.2.1.3, 1.1.1.70
   H2O + NAD + 3-Butyn-1-al <=> 2 H+ + NADH + 3-Butynoate  (cytosol)
   Genes: EABAIN_11850

27. ALDEHYDE DEHYDROGENASE (rxn38862_c0), EC 1.2.1.3, 1.1.1.70
   H2O + NAD + 2-Oxopropanal => 2 H+ + Pyruvate + NADH  (cytosol)
   Genes: EABAIN_11850